Chondroitin / heparan sulfate biosynthesis in Homo sapiens
Subsystem of blankName (saracardoso/Metabolic_Models), a genome-scale metabolic model of Homo sapiens. It holds 45 reactions and 44 genes.

1. MAR07200, EC 2.4.2.26
   [protein]-L-serine + UDP-xylose => H+ + UDP + Xyl-L-Ser-[protein]  (endoplasmic reticulum)
   Genes: XYLT2 or XYLT1

2. MAR07202, EC 2.4.1.133
   UDP-galactose + Xyl-L-Ser-[protein] => Gal-Xyl-L-Ser-[protein] + H+ + UDP  (Golgi apparatus)
   Genes: B4GALT7

3. MAR07203, EC 2.4.1.134
   Gal-Xyl-L-Ser-[protein] + UDP-galactose => Gal2-Xyl-L-Ser-[protein] + H+ + UDP  (Golgi apparatus)
   Genes: B3GALT6

4. MAR07205, EC 2.4.1.135
   Gal2-Xyl-L-Ser-[protein] + UDP-glucuronate => 3-beta-D-glucuronosyl-3-beta-D-galactosyl-4-beta-D-galactosyl-O-beta-D-xylosylprotein + H+ + UDP  (Golgi apparatus)
   Genes: B3GAT1 or B3GAT2 or B3GAT3

5. MAR07206, EC 2.4.1.174
   3-beta-D-glucuronosyl-3-beta-D-galactosyl-4-beta-D-galactosyl-O-beta-D-xylosylprotein + UDP-N-acetyl-D-galactosamine => chondroitin sulfate precursor (GalNAc-GlcA-(Gal)2-Xyl-L-Ser (protein)) + H+ + UDP  (Golgi apparatus)
   Genes: CSGALNACT1 or CSGALNACT2

6. MAR07491, EC 2.8.2.5, 2.8.2.35
   chondroitin sulfate precursor (GalNAc-GlcA-(Gal)2-Xyl-L-Ser (protein)) + 2 PAPS => chondroitin sulfate A (GalNAc4S-GlcA), B (IdoA2S-GalNAc4S), and E (GalNAc4,6diS-GlcA), precursor 1 + 2 H+ + 2 PAP  (Golgi apparatus)
   Genes: CHST12 or CHST14 or CHST11 or CHST13

7. MAR07492, EC 2.8.2.17
   chondroitin sulfate A (GalNAc4S-GlcA), B (IdoA2S-GalNAc4S), and E (GalNAc4,6diS-GlcA), precursor 1 + 2 PAPS => chondroitin sulfate E (GalNAc4,6diS-GlcA), precursor 2 + 2 H+ + 2 PAP  (Golgi apparatus)
   Genes: CHST7

8. MAR07493, EC 2.4.1.175, 2.4.1.226
   chondroitin sulfate E (GalNAc4,6diS-GlcA), precursor 2 + UDP-glucuronate => chondroitin sulfate E (GalNAc4,6diS-GlcA), precursor 3 + H+ + UDP  (Golgi apparatus)
   Genes: CHPF2 or CHPF or CHSY1 or CHSY3

9. MAR07494, EC 2.4.1.226
   chondroitin sulfate E (GalNAc4,6diS-GlcA), precursor 3 + UDP-N-acetylglucosamine => chondroitin sulfate E (GalNAc4,6diS-GlcA), precursor 4 + H+ + UDP  (Golgi apparatus)
   Genes: CHPF or CHSY1 or CSGALNACT1 or CSGALNACT2 or CHSY3

10. MAR07551
   chondroitin sulfate E (GalNAc4,6diS-GlcA), precursor 4 + PAPS => chondroitin sulfate E (GalNAc4,6diS-GlcA), precursor 5a + H+ + PAP  (Golgi apparatus)
   Genes: CHST12 or CHST14 or CHST11 or CHST13

11. MAR07553, EC 2.8.2.17
   chondroitin sulfate E (GalNAc4,6diS-GlcA), precursor 5a + PAPS => chondroitin sulfate E (GalNAc4,6diS-GlcA) proteoglycan + H+ + PAP  (Golgi apparatus)
   Genes: CHST7

12. MAR07552, EC 2.8.2.17, 2.8.2.33
   chondroitin sulfate E (GalNAc4,6diS-GlcA), precursor 4 + PAPS => chondroitin sulfate E (GalNAc4,6diS-GlcA), precursor 5b + H+ + PAP  (Golgi apparatus)
   Genes: CHST3 or CHST7 or CHST15 Closed in the default model.

13. MAR07554
   chondroitin sulfate E (GalNAc4,6diS-GlcA), precursor 5b + PAPS => chondroitin sulfate E (GalNAc4,6diS-GlcA) proteoglycan + H+ + PAP  (Golgi apparatus)
   Evidence: PMID 10956661 Closed in the default model.

14. MAR07495, EC 2.4.1.175, 2.4.1.226
   chondroitin sulfate A (GalNAc4S-GlcA), B (IdoA2S-GalNAc4S), and E (GalNAc4,6diS-GlcA), precursor 1 + UDP-glucuronate => chondroitin sulfate A (GalNAc4S-GlcA) and B (IdoA2S-GalNAc4S), precursor 2 + H+ + UDP  (Golgi apparatus)
   Genes: CHPF2 or CHPF or CHSY1 or CHSY3 Closed in the default model.

15. MAR07496, EC 2.4.1.226
   chondroitin sulfate A (GalNAc4S-GlcA) and B (IdoA2S-GalNAc4S), precursor 2 + UDP-N-acetylglucosamine => chondroitin sulfate A (GalNAc4S-GlcA) and B (IdoA2S-GalNAc4S), precursor 3 + H+ + UDP  (Golgi apparatus)
   Genes: CHPF or CHSY1 or CSGALNACT1 or CSGALNACT2 or CHSY3 Closed in the default model.

16. MAR07497
   chondroitin sulfate A (GalNAc4S-GlcA) and B (IdoA2S-GalNAc4S), precursor 3 => chondroitin sulfate B (IdoA2S-GalNAc4S), precursor 4  (Golgi apparatus) Closed in the default model.

17. MAR07509, EC 2.8.2.5, 2.8.2.35
   chondroitin sulfate B (IdoA2S-GalNAc4S), precursor 4 + PAPS => chondroitin sulfate B (IdoA2S-GalNAc4s), precursor 5 + H+ + PAP  (Golgi apparatus)
   Genes: CHST12 or CHST14 or CHST11 or CHST13 Closed in the default model.

18. MAR07510, EC 5.1.3.19, 2.8.2.-
   chondroitin sulfate B (IdoA2S-GalNAc4s), precursor 5 + PAPS => chondroitin sulfate B - dermatan sulfate (IdoA2S-GalNAc4S) proteoglycan + H+ + PAP  (Golgi apparatus)
   Genes: DSE or UST Closed in the default model.

19. MAR07498
   chondroitin sulfate A (GalNAc4S-GlcA) and B (IdoA2S-GalNAc4S), precursor 3 + PAPS => chondroitin sulfate A (GalNAc4S-GlcA) proteoglycan + H+ + PAP  (Golgi apparatus)
   Genes: CHST12 or CHST14 or CHST11 or CHST13 Closed in the default model.

20. MAR07519, EC 2.8.2.17, 2.8.2.33
   chondroitin sulfate precursor (GalNAc-GlcA-(Gal)2-Xyl-L-Ser (protein)) + 2 PAPS => chondroitin sulfate C (GalNAc6S-GlcA) and D (GlcNAc6S-GlcA2S), precursor 1 + 2 H+ + 2 PAP  (Golgi apparatus)
   Genes: CHST3 or CHST7 or CHST15 Closed in the default model.

21. MAR07490
   chondroitin sulfate C (GalNAc6S-GlcA) and D (GlcNAc6S-GlcA2S), precursor 1 + 2 PAPS => chondroitin sulfate E (GalNAc4,6diS-GlcA), precursor 2 + 2 H+ + 2 PAP  (Golgi apparatus) Closed in the default model.

22. MAR07520, EC 2.4.1.175, 2.4.1.226
   chondroitin sulfate C (GalNAc6S-GlcA) and D (GlcNAc6S-GlcA2S), precursor 1 + UDP-glucuronate => chondroitin sulfate C (GalNAc6S-GlcA), precursor 2 + H+ + UDP  (Golgi apparatus)
   Genes: CHPF2 or CHPF or CHSY1 or CHSY3 Closed in the default model.

23. MAR07521, EC 2.4.1.226
   chondroitin sulfate C (GalNAc6S-GlcA), precursor 2 + UDP-N-acetylglucosamine => chondroitin sulfate C (GalNAc6S-GlcA), precursor 3 + H+ + UDP  (Golgi apparatus)
   Genes: CHPF or CHSY1 or CSGALNACT1 or CSGALNACT2 or CHSY3 Closed in the default model.

24. MAR07522, EC 2.8.2.17, 2.8.2.33
   chondroitin sulfate C (GalNAc6S-GlcA), precursor 3 + PAPS => chondroitin sulfate C (GalNAc6S-GlcA) proteoglycan + H+ + PAP  (Golgi apparatus)
   Genes: CHST3 or CHST7 or CHST15 Closed in the default model.

25. MAR07534, EC 2.8.2.-
   chondroitin sulfate C (GalNAc6S-GlcA) and D (GlcNAc6S-GlcA2S), precursor 1 + PAPS => chondroitin sulfate D (GlcNAc6S-GlcA2S) precursor 2 + H+ + PAP  (Golgi apparatus)
   Genes: UST Closed in the default model.

26. MAR07535, EC 2.4.1.175, 2.4.1.226
   chondroitin sulfate D (GlcNAc6S-GlcA2S) precursor 2 + UDP-glucuronate => chondroitin sulfate D (GlcNAc6S-GlcA2S), precursor 3 + H+ + UDP  (Golgi apparatus)
   Genes: CHPF2 or CHPF or CHSY1 or CHSY3 Closed in the default model.

27. MAR07536, EC 2.4.1.226
   chondroitin sulfate D (GlcNAc6S-GlcA2S), precursor 3 + UDP-N-acetylglucosamine => chondroitin sulfate D (GlcNAc6S-GlcA2S), precursor 4 + H+ + UDP  (Golgi apparatus)
   Genes: CHPF or CHSY1 or CSGALNACT1 or CSGALNACT2 or CHSY3 Closed in the default model.

28. MAR07537, EC 2.8.2.17, 2.8.2.33
   chondroitin sulfate D (GlcNAc6S-GlcA2S), precursor 4 + PAPS => chondroitin sulfate D (GlcNAc6S-GlcA2S), precursor 5 + H+ + PAP  (Golgi apparatus)
   Genes: CHST3 or CHST7 or CHST15 Closed in the default model.

29. MAR07538, EC 2.8.2.-
   chondroitin sulfate D (GlcNAc6S-GlcA2S), precursor 5 + PAPS => chondroitin sulfate D (GlcNAc6S-GlcA2S) proteoglycan + H+ + PAP  (Golgi apparatus)
   Genes: UST Closed in the default model.

30. MAR07207, EC 2.4.1.223
   3-beta-D-glucuronosyl-3-beta-D-galactosyl-4-beta-D-galactosyl-O-beta-D-xylosylprotein + UDP-N-acetylglucosamine => H+ + heparan sulfate, precursor 1 + UDP  (Golgi apparatus)
   Genes: EXTL3 or EXTL2

31. MAR07208, EC 2.4.1.224, 2.4.1.225
   heparan sulfate, precursor 1 + UDP-glucuronate => H+ + heparan sulfate, precursor 2 + UDP  (Golgi apparatus)
   Genes: EXT2 and EXT1

32. MAR07209, EC 2.4.1.223, 2.4.1.224, 2.4.1.225
   heparan sulfate, precursor 2 + UDP-N-acetylglucosamine => H+ + heparan sulfate, precursor 3 + UDP  (Golgi apparatus)
   Genes: (EXT2 and EXT1) or EXTL3 or EXTL1

33. MAR07210, EC 2.4.1.224, 2.4.1.225
   heparan sulfate, precursor 3 + UDP-glucuronate => H+ + heparan sulfate, precursor 4 + UDP  (Golgi apparatus)
   Genes: EXT2 and EXT1

34. MAR07211, EC 2.4.1.223, 2.4.1.224, 2.4.1.225
   heparan sulfate, precursor 4 + UDP-N-acetylglucosamine => H+ + heparan sulfate, precursor 5 + UDP  (Golgi apparatus)
   Genes: (EXT2 and EXT1) or EXTL3 or EXTL1

35. MAR07212, EC 2.4.1.224, 2.4.1.225
   heparan sulfate, precursor 5 + UDP-glucuronate => H+ + heparan sulfate, precursor 6 + UDP  (Golgi apparatus)
   Genes: EXT2 and EXT1

36. MAR07213, EC 2.4.1.223, 2.4.1.224, 2.4.1.225
   heparan sulfate, precursor 6 + UDP-N-acetylglucosamine => H+ + heparan sulfate, precursor 7 + UDP  (Golgi apparatus)
   Genes: (EXT2 and EXT1) or EXTL3 or EXTL1

37. MAR07214, EC 2.4.1.224, 2.4.1.225
   heparan sulfate, precursor 7 + UDP-glucuronate => H+ + heparan sulfate, precursor 8 + UDP  (Golgi apparatus)
   Genes: EXT2 and EXT1

38. MAR07215, EC 2.4.1.223, 2.4.1.224, 2.4.1.225
   heparan sulfate, precursor 8 + UDP-N-acetylglucosamine => H+ + heparan sulfate, precursor 9 + UDP  (Golgi apparatus)
   Genes: (EXT2 and EXT1) or EXTL3 or EXTL1

39. MAR07216, EC 2.8.2.8
   4 H2O + heparan sulfate, precursor 9 + 4 PAPS => 4 acetate + 4 H+ + heparan sulfate, precursor 10 + 4 PAP  (Golgi apparatus)
   Genes: NDST1 or NDST4 or NDST3 or NDST2 or ENSG00000272916

40. MAR07217, EC 5.1.3.17
   heparan sulfate, precursor 10 => heparan sulfate, precursor 11  (Golgi apparatus)
   Genes: GLCE

41. MAR07218, EC 2.8.2.-
   heparan sulfate, precursor 11 + 2 PAPS => 2 H+ + heparan sulfate, precursor 12 + 2 PAP  (Golgi apparatus)
   Genes: HS2ST1

42. MAR07219, EC 2.8.2.-
   heparan sulfate, precursor 12 + 3 PAPS => 3 H+ + heparan sulfate, precursor 13 + 3 PAP  (Golgi apparatus)
   Genes: HS6ST1 or HS6ST2 or HS6ST3

43. MAR07220, EC 2.8.2.23
   heparan sulfate, precursor 13 + PAPS => H+ + heparan sulfate, precursor 14 + PAP  (Golgi apparatus)
   Genes: HS3ST1 or HS3ST4 or HS3ST5

44. MAR07221, EC 2.8.2.23, 2.8.2.29
   heparan sulfate, precursor 14 + PAPS => H+ + heparan sulfate, precursor 15 + PAP  (Golgi apparatus)
   Genes: HS3ST2 or HS3ST4 or HS3ST5

45. MAR07222, EC 2.8.2.23, 2.8.2.30
   heparan sulfate, precursor 15 + PAPS => H+ + heparan sulfate proteoglycan + PAP  (Golgi apparatus)
   Genes: HS3ST1 or HS3ST3B1 or HS3ST3A1 or HS3ST6 or HS3ST4 or HS3ST5

Genes: XYLT2, XYLT1, B4GALT7, B3GALT6, B3GAT1, B3GAT2, B3GAT3, CSGALNACT1, CSGALNACT2, EXTL3, EXTL2, EXT2, EXT1, EXTL1, NDST1, NDST4, NDST3, NDST2, ENSG00000272916, GLCE, HS2ST1, HS6ST1, HS6ST2, HS6ST3, HS3ST1, HS3ST4, HS3ST5, HS3ST2, HS3ST3B1, HS3ST3A1, HS3ST6, CHST12, CHST14, CHST11, CHST13, CHST7, CHPF2, CHPF, CHSY1, CHSY3, DSE, UST, CHST3, CHST15